Taurine and hypotaurine metabolism - Bacillus thuringiensis BMB171
KEGG pathway btb00430
Organism: Bacillus thuringiensis BMB171 (Prokaryotes > Bacteria > Bacilli > Bacillus)
Derived from the reference map by orthology, which does not show that the pathway is active here.
Class: Metabolism > Metabolism of other amino acids

## Phosphate acetyltransferase-acetate kinase pathway, acetyl-CoA => acetate (module M00579, complete in this genome)
Step 1: Acetyl-CoA <=> Acetyl phosphate. Acetyl-CoA + Orthophosphate <=> CoA + Acetyl phosphate (R00230, EC 2.3.1.8). Catalysed by phosphate acetyltransferase: eutD (BMB171_C4982).
Step 2: Acetyl phosphate <=> Acetate. ATP + Acetate <=> ADP + Acetyl phosphate (R00315, EC 2.7.2.1). Catalysed by acetate kinase: ackA (BMB171_C4277).

## Further reactions
  L-Cysteine => 3-Sulfino-L-alanine. L-Cysteine + Oxygen <=> 3-Sulfino-L-alanine (R00893, EC 1.13.11.20). Catalysed by cysteine dioxygenase: BMB171_C2289.
  L-Glutamate => 2-Oxoglutarate. L-Glutamate + NAD+ + H2O <=> 2-Oxoglutarate + Ammonia + NADH + H+ (R00243, EC 1.4.1.2). Catalysed by glutamate dehydrogenase: gudB (BMB171_C1324).
  Taurine + Pyruvate <=> Sulfoacetaldehyde + L-Alanine (R05652, EC 2.6.1.77). Catalysed by taurine-pyruvate aminotransferase: BMB171_C1455.
  L-Alanine <=> Pyruvate. L-Alanine + NAD+ + H2O <=> Pyruvate + Ammonia + NADH + H+ (R00396, EC 1.4.1.1). Catalysed by alanine dehydrogenase: ald1 (BMB171_C0517), ald2 (BMB171_C4263).

## Modules complete in this genome
  Phosphate acetyltransferase-acetate kinase pathway, acetyl-CoA => acetate (M00579)
